Path2Models BMID000000141215: Carbon fixation in photosynthetic organisms
Organism: Acetobacter pasteurianus IFO 3283-26
18 reactions and 15 genes.
The model assigns no subsystems; reactions are grouped by the KEGG pathway of their KEGG reaction, so a group may be only a fragment of its pathway. Arrows are two-way because the pipeline did not curate directions.

1. D-fructose-1,6-bisphosphate D-glyceraldehyde-3-phosphate-lyase (glycerone-phosphate-forming) (MNXR2184_i), EC 4.1.2.13
   D-fructofuranose 1,6-bisphosphate(4-) <-> D-glyceraldehyde 3-phosphate + glycerone phosphate  (intracellular)
   Genes: APA26_02600

2. D-glyceraldehyde-3-phosphate:NAD+ oxidoreductase (phosphorylating) (MNXR2549_i), EC 1.2.1.12, 1.2.1.13, 1.2.1.59
   H(+) + NADH(2-) + 3-phosphonato-D-glyceroyl phosphate(4-) <-> D-glyceraldehyde 3-phosphate + NAD(+) + phosphate  (intracellular)
   Genes: APA26_00380

3. D-glyceraldehyde-3-phosphate aldose-ketose-isomerase (MNXR5115_i), EC 5.3.1.1
   glycerone phosphate <-> D-glyceraldehyde 3-phosphate  (intracellular)
   Genes: APA26_12250

4. Sedoheptulose-7-phosphate:D-glyceraldehyde-3-phosphate glycolaldehyde transferase (MNXR56324_i), EC 2.2.1.1
   sedoheptulose 7-phosphate(2-) + D-glyceraldehyde 3-phosphate <-> D-xylulose 5-phosphate(2-) + D-ribose 5-phosphate  (intracellular)
   Genes: APA26_00390 or APA26_23110

5. D-ribose-5-phosphate aldose-ketose-isomerase (MNXR55894_i), EC 5.3.1.20, 5.3.1.6
   D-ribulose 5-phosphate(2-) <-> D-ribose 5-phosphate  (intracellular)
   Genes: APA26_23160

6. D-Ribulose-5-phosphate 3-epimerase (MNXR4653_i), EC 5.1.3.1
   D-xylulose 5-phosphate(2-) <-> D-ribulose 5-phosphate(2-)  (intracellular)
   Genes: APA26_08750

7. D-Fructose 6-phosphate:D-glyceraldehyde-3-phosphate glycolaldehyde transferase (MNXR35646_i), EC 2.2.1.1
   D-xylulose 5-phosphate(2-) + D-erythrose 4-phosphate(2-) <-> D-glyceraldehyde 3-phosphate + beta-D-fructofuranose 6-phosphate(2-)  (intracellular)
   Genes: APA26_00390 or APA26_23110

8. D-glyceraldehyde-3-phosphate:NADP+ oxidoreductase (phosphorylating) (MNXR2550_i), EC 1.2.1.13, 1.2.1.59
   H(+) + 3-phosphonato-D-glyceroyl phosphate(4-) + NADPH <-> NADP(+) + D-glyceraldehyde 3-phosphate + phosphate  (intracellular)
   Genes: APA26_00380

9. (S)-Malate:NADP+ oxidoreductase(oxaloacetate-decarboxylating) (MNXR3471_i), EC 1.1.1.38, 1.1.1.39, 1.1.1.40, 4.1.1.3
   CO(2) + pyruvate + NADPH <-> NADP(+) + (S)-malate  (intracellular)
   Genes: APA26_01110

10. (S)-malate:NAD+ oxidoreductase (decarboxylating) (MNXR3470_i), EC 1.1.1.38, 1.1.1.39, 1.1.1.40, 4.1.1.3
   NAD(+) + (S)-malate <-> NADH(2-) + CO(2) + pyruvate  (intracellular)
   Genes: APA26_01110

11. phosphate:oxaloacetate carboxy-lyase (adding phosphate;phosphoenolpyruvate-forming) (MNXR4381_i), EC 4.1.1.31
   H(+) + oxaloacetate + phosphate <-> CO(2) + H2O + phosphoenolpyruvate  (intracellular)
   Genes: APA26_16650

12. ATP:oxaloacetate carboxy-lyase (transphosphorylating;phosphoenolpyruvate-forming) (MNXR4383_i), EC 4.1.1.49
   CO(2) + ADP + phosphoenolpyruvate <-> ATP + oxaloacetate  (intracellular)
   Genes: APA26_16650

13. L-Aspartate:2-oxoglutarate aminotransferase (MNXR32641_i), EC 2.6.1.1
   oxaloacetate + L-glutamate <-> 2-oxoglutarate + L-aspartate(1-)  (intracellular)
   Genes: APA26_19530 or APA26_19540 or APA26_20750

14. L-Alanine:2-oxoglutarate aminotransferase (MNXR32635_i), EC 2.6.1.2
   pyruvate + L-glutamate <-> 2-oxoglutarate + L-alanine zwitterion  (intracellular)
   Genes: APA26_19530 or APA26_19540 or APA26_20750

15. ATP:pyruvate,phosphate phosphotransferase (MNXR4389_i), EC 2.7.9.1
   pyruvate + ATP + phosphate <-> H(+) + diphosphate(3-) + AMP + phosphoenolpyruvate  (intracellular)
   Genes: APA26_19100

16. D-Fructose-1,6-bisphosphate 1-phosphohydrolase (MNXR39683_i), EC 3.1.3.11
   H2O + D-fructofuranose 1,6-bisphosphate(4-) <-> beta-D-fructofuranose 6-phosphate(2-) + phosphate  (intracellular)
   Genes: APA26_21350

17. Sedoheptulose 1,7-bisphosphate D-glyceraldehyde-3-phosphate-lyase (MNXR2186_i), EC 4.1.2.-, 4.1.2.13
   D-erythrose 4-phosphate(2-) + glycerone phosphate <-> sedoheptulose 1,7-bisphosphate(4-)  (intracellular)
   Genes: APA26_02600

18. ATP:3-phospho-D-glycerate 1-phosphotransferase (MNXR4189_i), EC 2.7.2.3
   3-phosphonato-D-glyceroyl phosphate(4-) + ADP <-> 3-phospho-D-glycerate + ATP  (intracellular)
   Genes: APA26_00370

Genes: APA26_02600, APA26_00380, APA26_12250, APA26_21350, APA26_00370, APA26_00390, APA26_23110, APA26_23160, APA26_08750, APA26_19530, APA26_19540, APA26_20750, APA26_16650, APA26_19100, APA26_01110